Taurine and hypotaurine metabolism - Rickettsia prowazekii Breinl
KEGG pathway rpl00430
Organism: Rickettsia prowazekii Breinl (Prokaryotes > Bacteria > Alphaproteobacteria > Rickettsia)
Derived from the reference map by orthology, which does not show that the pathway is active here.
Class: Metabolism > Metabolism of other amino acids

## Phosphate acetyltransferase-acetate kinase pathway, acetyl-CoA => acetate (module M00579, complete in this genome)
Step 1: Acetyl-CoA <=> Acetyl phosphate. Acetyl-CoA + Orthophosphate <=> CoA + Acetyl phosphate (R00230, EC 2.3.1.8). Catalysed by phosphate acetyltransferase: H375_5200.
Step 2: Acetyl phosphate <=> Acetate. ATP + Acetate <=> ADP + Acetyl phosphate (R00315, EC 2.7.2.1). Catalysed by acetate kinase: H375_5190.

## Further reactions
- L-Glutamate => 2-Oxoglutarate. L-Glutamate + NAD+ + H2O <=> 2-Oxoglutarate + Ammonia + NADH + H+ (R00243, EC 1.4.1.2). Catalysed by glutamate dehydrogenase: H375_7650.

## Modules complete in this genome
- Phosphate acetyltransferase-acetate kinase pathway, acetyl-CoA => acetate (M00579)
